One subsystem of 2572075.3 (emmamglass/PATHGENN), a genome-scale metabolic model of Campylobacter jejuni: 3 reactions and 1 gene.
The model file names no subsystems; reactions are grouped by the subsystem or pathway that their identifiers have in BiGG, VMH, KEGG or MetaCyc, so a group may be only a fragment of its pathway.
Identifiers like xyl:ET495_11770 are KEGG genes, often of other species, which seem to stand in for this genome's matching genes.

- 2-Phenyl-1,3-propanediol monocarbamate + NAD ⇌ 3-Carbamoyl-2-phenylpropionaldehyde + NADH + H+ in the cytosol. 2-phenyl-1,3-propanediol monocarbamate:NAD+ oxidoreductase (EC 1.1.1.1), encoded by xyl:ET495_11770.
- 4-Hydroxy-5-phenyltetrahydro-1,3-oxazin-2-one + NAD → 5-Phenyl-1,3-oxazinane-2,4-dione + NADH + H+ in the cytosol. 4-hydroxy-5-phenyltetrahydro-1,3-oxazin-2-one:NAD+ oxidoreductase (EC 1.1.1.1), encoded by xyl:ET495_11770.
- Aldophosphamide + NADH + H+ ⇌ Alcophosphamide + NAD in the cytosol. alcophosphamide:NAD+ oxidoreductase (EC 1.1.1.1), encoded by xyl:ET495_11770.

Subsystem: Drug metabolism - cytochrome P450